One subsystem of Model Exported from COBRA Toolbox (emilpaulitz/PCM), a genome-scale metabolic model of Arabidopsis thaliana: 31 reactions and 52 genes.

reaction | equation | compartment | EC | gene rule | PMID
1-(5'-phosphoribosyl)-5-amino-4-(N-succinocarboxamide)-imidazole AMP-lyase | (2S)-2-[5-amino-1-(5-O-phosphonato-beta-D-ribosyl)imidazole-4-carboxamido]succinate -> Fumarate + 5-amino-1-(5-phospho-D-ribosyl)imidazole-4-carboxamide | chloroplast | 4.3.2.2 | - | -
formate:N1-(5-phospho-beta-D-ribosyl)glycinamide ligase (ADP-forming) | Adenosine 5-triphosphate + Formate + 5-phosphoribosylglycineamide -> Adenosine 5-diphosphate + Orthophosphate + H+, proton + 5-phosphoribosyl-formylglycinamide | chloroplast | 6.3.1.21 | GRMZM2G155626_T01.CDS | -
ATP:AMP phosphotransferase | Adenosine 5-triphosphate + Adenosine 5-monophosphate <-> 2 Adenosine 5-diphosphate | chloroplast | 2.7.4.3 | - | -
ATP:IDP phosphotransferase | Adenosine 5-triphosphate + H+, proton + IDP <-> Adenosine 5-diphosphate + ITP | chloroplast | 2.7.4.6 | EZV62_023850 or lcl_VAHF01000011.1_prot_TXG50672.1_514 or lcl_VAHF01000011.1_prot_TXG51326.1_1168 | -
ATP:GMP phosphotransferase | Adenosine 5-triphosphate + GMP <-> Adenosine 5-diphosphate + Guanosine diphosphate + 2 H+, proton | chloroplast | 2.7.4.8 | AT3G06200 | -
2'-deoxyadenosine 5'-diphosphate:oxidized-thioredoxin 2'-oxidoreductase | Adenosine 5-diphosphate + Thioredoxin -> H2O, water + dADP + Thioredoxin disulfide | chloroplast | 1.17.4.1 | - | -
5-phosphoribosylamine:diphosphate phospho-alpha-D-ribosyltransferase (glutamate-amidating) | Diphosphate, Pyrophosphate + Glutamate + 5-phospho-beta-D-ribosylaminium <-> H2O, water + Glutamine + 5-Phosphoribosyl 1-pyrophosphate | chloroplast | 2.4.2.14 | EZV62_011673 or EZV62_025159 or lcl_VAHF01000004.1_prot_TXG64679.1_2255 or lcl_VAHF01000012.1_prot_TXG49284.1_818 | -
IMP 1,2-hydrolase (decyclizing) | H2O, water + Inosine 5-Monophosphate <-> 5-Formamidoimidazole-4-carboxamide ribotide | chloroplast | 3.5.4.10 | EZV62_004231 or EZV62_027630 or lcl_VAHF01000013.1_prot_TXG48336.1_1597 | -
ATP pyrophosphohydrolase | H2O, water + Adenosine 5-triphosphate -> Diphosphate, Pyrophosphate + Adenosine 5-monophosphate + H+, proton | chloroplast | 3.1.4.1, 3.6.1.8, 3.6.1.9 | - | -
AMP:diphosphate phospho-D-ribosyltransferase | Diphosphate, Pyrophosphate + Adenosine 5-monophosphate <-> 5-Phosphoribosyl 1-pyrophosphate + Adenine | chloroplast | 2.4.2.7 | APT1 | -
adenosine 5'-monophosphate phosphohydrolase | H2O, water + Adenosine 5-monophosphate -> Orthophosphate + Adenosine | chloroplast | 3.1.3.5 | GRMZM2G044819_T01.CDS or GRMZM2G044819_T02.CDS or GRMZM2G044819_T03.CDS | -
ATP:adenosine 5'-phosphotransferase | Adenosine 5-triphosphate + Adenosine -> Adenosine 5-diphosphate + Adenosine 5-monophosphate + H+, proton | chloroplast | 2.7.1.20 | GRMZM2G144245_T01.CDS or GRMZM2G051842_T01.CDS or GRMZM2G171400_T01.CDS or GRMZM2G473104_T01.CDS or GRMZM2G072091_T01.CDS or GRMZM2G121128_T01.CDS or GRMZM2G051842_T02.CDS | -
AMP aminohydrolase | H2O, water + Adenosine 5-monophosphate + H+, proton -> Ammonia + Inosine 5-Monophosphate | chloroplast | 3.5.4.17, 3.5.4.6 | Potri.006G102000 or Potri.016G119300 or Potri.010G034800 | -
IMP_L-Aspartate ligase | Guanosine triphosphate + Aspartate + Inosine 5-Monophosphate -> Orthophosphate + Guanosine diphosphate + 2 H+, proton + adenylo-succinate | chloroplast | 6.3.4.4 | EZV62_005395 or lcl_VAHF01000002.1_prot_TXG70460.1_2317 | -
ATP:adenylylsulfate 3'-phosphotransferase | Adenosine 5-triphosphate + 3 H+, proton + Adenosine 5-phosphosulfate -> Adenosine 5-diphosphate + 3'-Phosphoadenylyl sulfate | chloroplast | 2.7.1.25 | APK or APK4 or AKN2 | -
ATP:dGDP phosphotransferase | Adenosine 5-triphosphate + H+, proton + dGDP -> Adenosine 5-diphosphate + dGTP | chloroplast | 2.7.4.6 | NDPK3 or NDPK2 or AT4G23900 | -
D-Ribose 1,5-phosphomutase | alpha-D-Ribose 1-phosphate <-> 2 H+, proton + D-Ribose 5-phosphate | chloroplast | 5.4.2.2 | PGM | -
2'-deoxyguanosine 5'-diphosphate:oxidized-thioredoxin 2'-oxidoreductase | Guanosine diphosphate + 3 H+, proton + Thioredoxin -> H2O, water + dGDP + Thioredoxin disulfide | chloroplast | 1.17.4.1 | - | -
GTP phosphohydrolase | H2O, water + Guanosine triphosphate -> Orthophosphate + Guanosine diphosphate + H+, proton | chloroplast | 3.6.1.5, 3.6.5.1, 3.6.5.2, 3.6.5.3 | OtCpg00250 | -
guanosine-3',5'-bis(diphosphate) 3'-diphosphohydrolase | H2O, water + Guanosine 3',5'-bis(diphosphate) <-> Diphosphate, Pyrophosphate + Guanosine diphosphate + H+, proton | chloroplast | 3.1.7.2 | GRMZM2G086714_T01.CDS or GRMZM2G106931_T01.CDS | -
IMP:NAD+ oxidoreductase | H2O, water + NAD+ + H+, proton + Inosine 5-Monophosphate <-> NADH + Xanthosine 5'-phosphate | chloroplast | 1.1.1.205 | GRMZM2G035042_T01.CDS | -
xanthosine-5'-phosphate:L-glutamine amido-ligase (AMP-forming) | H2O, water + Adenosine 5-triphosphate + Glutamine + Xanthosine 5'-phosphate -> Diphosphate, Pyrophosphate + Adenosine 5-monophosphate + Glutamate + 2 H+, proton + GMP | chloroplast | 6.3.5.2 | GRMZM2G029573_T02.CDS or GRMZM2G029573_T03.CDS or GRMZM2G029573_T04.CDS or GRMZM2G147450_T03.CDS or GRMZM2G147450_T01.CDS or GRMZM2G147450_T02.CDS or GRMZM2G029573_T01.CDS | -
ATP:guanosine 5'-phosphotransferase | Adenosine 5-triphosphate + H+, proton + Guanosine -> Adenosine 5-diphosphate + GMP | chloroplast | 2.7.1.73 | - | -
guanosine 5'-monophosphate phosphohydrolase | H2O, water + GMP -> Orthophosphate + 2 H+, proton + Guanosine | chloroplast | 3.1.3.5 | GRMZM2G044819_T01.CDS or GRMZM2G044819_T02.CDS or GRMZM2G044819_T03.CDS | -
xanthosine-5'-phosphate:ammonia ligase (AMP-forming) | Adenosine 5-triphosphate + Ammonia + Xanthosine 5'-phosphate -> Diphosphate, Pyrophosphate + Adenosine 5-monophosphate + 2 H+, proton + GMP | chloroplast | 6.3.5.2 | - | -
ATP:GDP phosphotransferase | Adenosine 5-triphosphate + Guanosine diphosphate -> Adenosine 5-diphosphate + Guanosine triphosphate | chloroplast | 2.7.4.6 | EZV62_023850 or lcl_VAHF01000011.1_prot_TXG50672.1_514 or lcl_VAHF01000011.1_prot_TXG51326.1_1168 | -
ATP:GTP 3'-diphosphotransferase | Adenosine 5-triphosphate + Guanosine triphosphate -> Adenosine 5-monophosphate + Guanosine 3'-diphosphate 5'-triphosphate | chloroplast | 2.7.6.5 | RSH3 or CRSH or RSH2 or RSH1 | -
ADP-ribose ribophosphohydrolase | H2O, water + ADP-ribose -> Adenosine 5-monophosphate + 4 H+, proton + D-Ribose 5-phosphate | chloroplast | 3.6.1.13, 3.6.1.21, 3.6.1.53 | NUDX23 or NUDX14 | -
rxn01375 | H2O, water + ADP-ribose -> Adenosine 5-monophosphate + 2 H+, proton + alpha-D-Ribose 1-phosphate | chloroplast | 3.6.1.21 | NUDX14 | -
N6-(1,2-dicarboxyethyl)AMP AMP-lyase (fumarate-forming) | adenylo-succinate -> Adenosine 5-monophosphate + Fumarate | chloroplast | 4.3.2.2 | - | -
ATP:dADP phosphotransferase | Adenosine 5-triphosphate + dADP -> Adenosine 5-diphosphate + dATP | chloroplast | 2.7.4.6 | EZV62_023850 or lcl_VAHF01000011.1_prot_TXG50672.1_514 or lcl_VAHF01000011.1_prot_TXG51326.1_1168 | -

Subsystem: Purine metabolism